A KEGG organism pathway
Organism: Burkholderia sp. CCGE1003 (Prokaryotes > Bacteria > Betaproteobacteria > Burkholderia)
Derived from the reference map by orthology, which does not show that the pathway is active here.

Reactions:
- 3-Oxo-OPC8-CoA => OPC6-CoA. OPC6-CoA + Acetyl-CoA <=> CoA + 3-Oxo-OPC8-CoA (R07891, EC 2.3.1.16). Catalysed by acetyl-CoA acyltransferase: BC1003_0388, BC1003_4728.
- 3-Oxo-OPC6-CoA => OPC4-CoA. OPC4-CoA + Acetyl-CoA <=> CoA + 3-Oxo-OPC6-CoA (R07895, EC 2.3.1.16). Catalysed by acetyl-CoA acyltransferase: BC1003_0388, BC1003_4728.
- 3-Oxo-OPC4-CoA => (+)-7-Isojasmonic acid CoA. (+)-7-Isojasmonic acid CoA + Acetyl-CoA <=> CoA + 3-Oxo-OPC4-CoA (R07899, EC 2.3.1.16). Catalysed by acetyl-CoA acyltransferase: BC1003_0388, BC1003_4728.

The pathway described above: alpha-Linolenic acid metabolism - Burkholderia sp. CCGE1003
KEGG pathway bgf00592
Class: Metabolism > Lipid metabolism
